# Cardiolipin Biosynthesis CL(i-12:0/i-24:0/i-22:0/a-17:0) (SMP0054905, PW055813)

Organism: Homo sapiens
Category: Disease

## Summary
Cardiolipin (CL) is an important component of the inner mitochondrial membrane where it constitutes about 20% of the total lipid composition. It is essential for the optimal function of numerous enzymes that are involved in mitochondrial energy metabolism. (Wikipedia) Cardiolipin biosynthesis occurs mainly in the mitochondria, but there also exists an alternative synthesis route for CDP-diacylglycerol that takes place in the endoplasmic reticulum. This second route may supplement this pathway. All membrane-localized enzymes are coloured dark green in the image. First, dihydroxyacetone phosphate (or glycerone phosphate) from glycolysis is used by the cytosolic enzyme glycerol-3-phosphate dehydrogenase [NAD(+)] to synthesize sn-glycerol 3-phosphate. Second, the mitochondrial outer membrane enzyme glycerol-3-phosphate acyltransferase esterifies an acyl-group to the sn-1 position of sn-glycerol 3-phosphate to form 1-acyl-sn-glycerol 3-phosphate (lysophosphatidic acid or LPA). Third, the enzyme 1-acyl-sn-glycerol-3-phosphate acyltransferase converts LPA into phosphatidic acid (PA or 1,2-diacyl-sn-glycerol 3-phosphate) by esterifying an acyl-group to the sn-2 position of the glycerol backbone. PA is then transferred to the inner mitochondrial membrane to continue cardiolipin synthesis. Fourth, magnesium-dependent phosphatidate cytidylyltransferase catalyzes the conversion of PA into CDP-diacylglycerol. Fifth, CDP-diacylglycerol--glycerol-3-phosphate 3-phosphatidyltransferase synthesizes phosphatidylglycerophosphate (PGP). Sixth, phosphatidylglycerophosphatase and protein-tyrosine phosphatase dephosphorylates PGP to form phosphatidylglycerol (PG). Last, cardiolipin synthase catalyzes the synthesis of cardiolipin by transferring a phosphatidyl group from a second CDP-diacylglycerol to PG. It requires a divalent metal cation cofactor. Newly synthesized cardiolipins undergo remodeling, a process carried out by the enzyme tafazzin. A mutated tafazzin gene disrupts this post-synthetic remodeling and causes Barth syndrome (BTHS), an X-linked human disease (PMID: 16973164). BTHS patients seem to lack acyl specificity and consequently, many potential cardiolipin species can exist (PMID: 16226238).

## Proteins
Phosphatidate cytidylyltransferase 2 (CDS2, O95674); Cardiolipin synthase (CRLS1, Q9UJA2); CDP-diacylglycerol--glycerol-3-phosphate 3-phosphatidyltransferase, mitochondrial (PGS1, Q32NB8); Glycerol-3-phosphate acyltransferase 1, mitochondrial (GPAM, Q9HCL2); Glycerol-3-phosphate dehydrogenase [NAD(+)], cytoplasmic (GPD1, P21695); Phosphatidylglycerophosphatase and protein-tyrosine phosphatase 1 (PTPMT1, Q8WUK0); 1-acyl-sn-glycerol-3-phosphate acyltransferase epsilon (AGPAT5, Q9NUQ2)

## Metabolites
CDP-DG(i-12:0/i-24:0); CDP-DG(i-22:0/a-17:0); CL(i-12:0/i-24:0/i-22:0/a-17:0); Coenzyme A; Cytidine monophosphate; Cytidine triphosphate; Dihydroxyacetone phosphate; Glycerol 3-phosphate; Hydrogen Ion; Isododecanoyl-CoA; Isotetracosanoyl-CoA; LPA(i-12:0/0:0); NAD; NADH; PA(i-12:0/i-24:0); PG(i-12:0/i-24:0); PGP(i-12:0/i-24:0); Phosphate; Pyrophosphate; Water

## Reactions
1. NADH + Dihydroxyacetone phosphate + Hydrogen Ion => NAD + Glycerol 3-phosphate; enzyme: Glycerol-3-phosphate dehydrogenase [NAD(+)], cytoplasmic (GPD1)
2. Isododecanoyl-CoA + Glycerol 3-phosphate => Coenzyme A + LPA(i-12:0/0:0); enzyme: Glycerol-3-phosphate acyltransferase 1, mitochondrial (GPAM)
3. LPA(i-12:0/0:0) + Isotetracosanoyl-CoA => Coenzyme A + PA(i-12:0/i-24:0); enzyme: 1-acyl-sn-glycerol-3-phosphate acyltransferase epsilon (AGPAT5)
4. PA(i-12:0/i-24:0) + Cytidine triphosphate => CDP-DG(i-12:0/i-24:0) + Pyrophosphate; enzyme: Phosphatidate cytidylyltransferase 2 (CDS2); EC 2.7.7.41
5. CDP-DG(i-12:0/i-24:0) + Glycerol 3-phosphate => Cytidine monophosphate + PGP(i-12:0/i-24:0); enzyme: CDP-diacylglycerol--glycerol-3-phosphate 3-phosphatidyltransferase, mitochondrial (PGS1); EC 2.7.8.5
6. Water + PGP(i-12:0/i-24:0) => PG(i-12:0/i-24:0) + Phosphate; enzyme: Phosphatidylglycerophosphatase and protein-tyrosine phosphatase 1 (PTPMT1)
7. PG(i-12:0/i-24:0) + CDP-DG(i-22:0/a-17:0) => Cytidine monophosphate + CL(i-12:0/i-24:0/i-22:0/a-17:0); enzyme: Cardiolipin synthase (CRLS1)

## Linked pathways
Glycolysis via Dihydroxyacetone phosphate

## References
PMID 16678169, PMID 21173190, PMID 22409430, PMID 18238778, PMID 16460752, PMID 24549054, PMID 7772607, PMID 14702039, PMID 17974005